# Fatty acid biosynthesis - Pseudomonas aeruginosa PA1R
KEGG pathway paer00061
Organism: Pseudomonas aeruginosa PA1R (Prokaryotes > Bacteria > other Gammaproteobacteria > Pseudomonas)
Derived from the reference map by orthology, which does not show that the pathway is active here.
Class: Metabolism > Lipid metabolism

[Fatty acid biosynthesis, elongation (module M00083, complete in this genome)]
(1) Acetyl-[acyl-carrier protein] + Malonyl-[acyl-carrier protein] => Acetoacetyl-[acp]. Acetyl-[acyl-carrier protein] + Malonyl-[acyl-carrier protein] <=> Acetoacetyl-[acp] + CO2 + Acyl-carrier protein (R04355, EC 2.3.1.179, 2.3.1.41). Catalysed by 3-oxoacyl-[acyl-carrier-protein] synthase I: PA1R_gp3612, PA1R_gp5190; 3-oxoacyl-[acyl-carrier-protein] synthase II: PA1R_gp0798, PA1R_gp4975.
(2) Acetoacetyl-[acp] <=> (3R)-3-Hydroxybutanoyl-[acyl-carrier protein]. (3R)-3-Hydroxybutanoyl-[acyl-carrier protein] + NADP+ <=> Acetoacetyl-[acp] + NADPH + H+ (R04533, EC 1.1.1.100). Catalysed by 3-oxoacyl-[acyl-carrier protein] reductase: PA1R_gp0800, PA1R_gp1978, PA1R_gp2289, PA1R_gp2703, PA1R_gp3458, PA1R_gp3696, PA1R_gp5052.
(3) (3R)-3-Hydroxybutanoyl-[acyl-carrier protein] <=> But-2-enoyl-[acyl-carrier protein]. (3R)-3-Hydroxybutanoyl-[acyl-carrier protein] <=> But-2-enoyl-[acyl-carrier protein] + H2O (R04428, EC 4.2.1.59). Catalysed by 3-hydroxyacyl-[acyl-carrier protein] dehydratase / trans-2-decenoyl-[acyl-carrier protein] isomerase: PA1R_gp5191; 3-hydroxyacyl-[acyl-carrier-protein] dehydratase: PA1R_gp1462.
(4) But-2-enoyl-[acyl-carrier protein] <=> Butyryl-[acp]. Butyryl-[acp] + NAD+ <=> But-2-enoyl-[acyl-carrier protein] + NADH + H+ (R04429, EC 1.3.1.9). Catalysed by enoyl-[acyl-carrier protein] reductase I: PA1R_gp5431; enoyl-[acyl-carrier protein] reductase / trans-2-enoyl-CoA reductase (NAD+): PA1R_gp0783. Alternatively: Butyryl-[acp] + NADP+ <=> But-2-enoyl-[acyl-carrier protein] + NADPH + H+ (R04430, EC 1.3.1.10). Catalysed by enoyl-[acyl-carrier protein] reductase I: PA1R_gp5431.
(5) Butyryl-[acp] + Malonyl-[acyl-carrier protein] => 3-Oxohexanoyl-[acp]. Butyryl-[acp] + Malonyl-[acyl-carrier protein] <=> 3-Oxohexanoyl-[acp] + CO2 + Acyl-carrier protein (R04952, EC 2.3.1.179, 2.3.1.41). Catalysed by 3-oxoacyl-[acyl-carrier-protein] synthase I: PA1R_gp3612, PA1R_gp5190; 3-oxoacyl-[acyl-carrier-protein] synthase II: PA1R_gp0798, PA1R_gp4975.
(6) 3-Oxohexanoyl-[acp] <=> (3R)-3-Hydroxyhexanoyl-[acyl-carrier protein]. (3R)-3-Hydroxyhexanoyl-[acyl-carrier protein] + NADP+ <=> 3-Oxohexanoyl-[acp] + NADPH + H+ (R04953, EC 1.1.1.100). Catalysed by 3-oxoacyl-[acyl-carrier protein] reductase: PA1R_gp0800, PA1R_gp1978, PA1R_gp2289, PA1R_gp2703, PA1R_gp3458, PA1R_gp3696, PA1R_gp5052.
(7) (3R)-3-Hydroxyhexanoyl-[acyl-carrier protein] <=> trans-Hex-2-enoyl-[acp]. (3R)-3-Hydroxyhexanoyl-[acyl-carrier protein] <=> trans-Hex-2-enoyl-[acp] + H2O (R04954, EC 4.2.1.59). Catalysed by 3-hydroxyacyl-[acyl-carrier protein] dehydratase / trans-2-decenoyl-[acyl-carrier protein] isomerase: PA1R_gp5191; 3-hydroxyacyl-[acyl-carrier-protein] dehydratase: PA1R_gp1462.
(8) trans-Hex-2-enoyl-[acp] <=> Hexanoyl-[acp]. Hexanoyl-[acp] + NAD+ <=> trans-Hex-2-enoyl-[acp] + NADH + H+ (R04955, EC 1.3.1.9). Catalysed by enoyl-[acyl-carrier protein] reductase I: PA1R_gp5431; enoyl-[acyl-carrier protein] reductase / trans-2-enoyl-CoA reductase (NAD+): PA1R_gp0783. Alternatively: Hexanoyl-[acp] + NADP+ <=> trans-Hex-2-enoyl-[acp] + NADPH + H+ (R04956, EC 1.3.1.10). Catalysed by enoyl-[acyl-carrier protein] reductase I: PA1R_gp5431.
(9) Hexanoyl-[acp] + Malonyl-[acyl-carrier protein] => 3-Oxooctanoyl-[acp]. Hexanoyl-[acp] + Malonyl-[acyl-carrier protein] <=> 3-Oxooctanoyl-[acp] + CO2 + Acyl-carrier protein (R04957, EC 2.3.1.179, 2.3.1.41). Catalysed by 3-oxoacyl-[acyl-carrier-protein] synthase I: PA1R_gp3612, PA1R_gp5190; 3-oxoacyl-[acyl-carrier-protein] synthase II: PA1R_gp0798, PA1R_gp4975.
(10) 3-Oxooctanoyl-[acp] <=> (3R)-3-Hydroxyoctanoyl-[acyl-carrier protein]. (3R)-3-Hydroxyoctanoyl-[acyl-carrier protein] + NADP+ <=> 3-Oxooctanoyl-[acp] + NADPH + H+ (R04536, EC 1.1.1.100). Catalysed by 3-oxoacyl-[acyl-carrier protein] reductase: PA1R_gp0800, PA1R_gp1978, PA1R_gp2289, PA1R_gp2703, PA1R_gp3458, PA1R_gp3696, PA1R_gp5052.
(11) (3R)-3-Hydroxyoctanoyl-[acyl-carrier protein] <=> trans-Oct-2-enoyl-[acp]. (3R)-3-Hydroxyoctanoyl-[acyl-carrier protein] <=> trans-Oct-2-enoyl-[acp] + H2O (R04537, EC 4.2.1.59). Catalysed by 3-hydroxyacyl-[acyl-carrier protein] dehydratase / trans-2-decenoyl-[acyl-carrier protein] isomerase: PA1R_gp5191; 3-hydroxyacyl-[acyl-carrier-protein] dehydratase: PA1R_gp1462.
(12) trans-Oct-2-enoyl-[acp] <=> Octanoyl-[acp]. Octanoyl-[acp] + NAD+ <=> trans-Oct-2-enoyl-[acp] + NADH + H+ (R04958, EC 1.3.1.9). Catalysed by enoyl-[acyl-carrier protein] reductase I: PA1R_gp5431; enoyl-[acyl-carrier protein] reductase / trans-2-enoyl-CoA reductase (NAD+): PA1R_gp0783. Alternatively: Octanoyl-[acp] + NADP+ <=> trans-Oct-2-enoyl-[acp] + NADPH + H+ (R04959, EC 1.3.1.10). Catalysed by enoyl-[acyl-carrier protein] reductase I: PA1R_gp5431.
(13) Octanoyl-[acp] + Malonyl-[acyl-carrier protein] => 3-Oxodecanoyl-[acp]. Octanoyl-[acp] + Malonyl-[acyl-carrier protein] <=> 3-Oxodecanoyl-[acp] + CO2 + Acyl-carrier protein (R04960, EC 2.3.1.179, 2.3.1.41). Catalysed by 3-oxoacyl-[acyl-carrier-protein] synthase I: PA1R_gp3612, PA1R_gp5190; 3-oxoacyl-[acyl-carrier-protein] synthase II: PA1R_gp0798, PA1R_gp4975.
(14) 3-Oxodecanoyl-[acp] <=> (3R)-3-Hydroxydecanoyl-[acyl-carrier protein]. (3R)-3-Hydroxydecanoyl-[acyl-carrier protein] + NADP+ <=> 3-Oxodecanoyl-[acp] + NADPH (R04534, EC 1.1.1.100). Catalysed by 3-oxoacyl-[acyl-carrier protein] reductase: PA1R_gp0800, PA1R_gp1978, PA1R_gp2289, PA1R_gp2703, PA1R_gp3458, PA1R_gp3696, PA1R_gp5052.
(15) (3R)-3-Hydroxydecanoyl-[acyl-carrier protein] <=> trans-Dec-2-enoyl-[acp]. (3R)-3-Hydroxydecanoyl-[acyl-carrier protein] <=> trans-Dec-2-enoyl-[acp] + H2O (R04535, EC 4.2.1.59). Catalysed by 3-hydroxyacyl-[acyl-carrier protein] dehydratase / trans-2-decenoyl-[acyl-carrier protein] isomerase: PA1R_gp5191; 3-hydroxyacyl-[acyl-carrier-protein] dehydratase: PA1R_gp1462.
(16) trans-Dec-2-enoyl-[acp] <=> Decanoyl-[acp]. Decanoyl-[acp] + NAD+ <=> trans-Dec-2-enoyl-[acp] + NADH + H+ (R04961, EC 1.3.1.9). Catalysed by enoyl-[acyl-carrier protein] reductase I: PA1R_gp5431; enoyl-[acyl-carrier protein] reductase / trans-2-enoyl-CoA reductase (NAD+): PA1R_gp0783. Alternatively: Decanoyl-[acp] + NADP+ <=> trans-Dec-2-enoyl-[acp] + NADPH + H+ (R04962, EC 1.3.1.10). Catalysed by enoyl-[acyl-carrier protein] reductase I: PA1R_gp5431.
(17) Decanoyl-[acp] + Malonyl-[acyl-carrier protein] => 3-Oxododecanoyl-[acp]. Decanoyl-[acp] + Malonyl-[acyl-carrier protein] <=> 3-Oxododecanoyl-[acp] + CO2 + Acyl-carrier protein (R04963, EC 2.3.1.179, 2.3.1.41). Catalysed by 3-oxoacyl-[acyl-carrier-protein] synthase I: PA1R_gp3612, PA1R_gp5190; 3-oxoacyl-[acyl-carrier-protein] synthase II: PA1R_gp0798, PA1R_gp4975.
(18) 3-Oxododecanoyl-[acp] <=> (3R)-3-Hydroxydodecanoyl-[acyl-carrier protein]. (3R)-3-Hydroxydodecanoyl-[acyl-carrier protein] + NADP+ <=> 3-Oxododecanoyl-[acp] + NADPH + H+ (R04964, EC 1.1.1.100). Catalysed by 3-oxoacyl-[acyl-carrier protein] reductase: PA1R_gp0800, PA1R_gp1978, PA1R_gp2289, PA1R_gp2703, PA1R_gp3458, PA1R_gp3696, PA1R_gp5052.
(19) (3R)-3-Hydroxydodecanoyl-[acyl-carrier protein] <=> trans-Dodec-2-enoyl-[acp]. (3R)-3-Hydroxydodecanoyl-[acyl-carrier protein] <=> trans-Dodec-2-enoyl-[acp] + H2O (R04965, EC 4.2.1.59). Catalysed by 3-hydroxyacyl-[acyl-carrier protein] dehydratase / trans-2-decenoyl-[acyl-carrier protein] isomerase: PA1R_gp5191; 3-hydroxyacyl-[acyl-carrier-protein] dehydratase: PA1R_gp1462.
(20) trans-Dodec-2-enoyl-[acp] <=> Dodecanoyl-[acyl-carrier protein]. Dodecanoyl-[acyl-carrier protein] + NAD+ <=> trans-Dodec-2-enoyl-[acp] + NADH + H+ (R04724, EC 1.3.1.9). Catalysed by enoyl-[acyl-carrier protein] reductase I: PA1R_gp5431; enoyl-[acyl-carrier protein] reductase / trans-2-enoyl-CoA reductase (NAD+): PA1R_gp0783. Alternatively: Dodecanoyl-[acyl-carrier protein] + NADP+ <=> trans-Dodec-2-enoyl-[acp] + NADPH + H+ (R04725, EC 1.3.1.10). Catalysed by enoyl-[acyl-carrier protein] reductase I: PA1R_gp5431.
(21) Dodecanoyl-[acyl-carrier protein] + Malonyl-[acyl-carrier protein] => 3-Oxotetradecanoyl-[acp]. Dodecanoyl-[acyl-carrier protein] + Malonyl-[acyl-carrier protein] <=> 3-Oxotetradecanoyl-[acp] + CO2 + Acyl-carrier protein (R04726, EC 2.3.1.179, 2.3.1.41). Catalysed by 3-oxoacyl-[acyl-carrier-protein] synthase I: PA1R_gp3612, PA1R_gp5190; 3-oxoacyl-[acyl-carrier-protein] synthase II: PA1R_gp0798, PA1R_gp4975.
(22) 3-Oxotetradecanoyl-[acp] <=> (3R)-3-Hydroxytetradecanoyl-[acyl-carrier protein]. (3R)-3-Hydroxytetradecanoyl-[acyl-carrier protein] + NADP+ <=> 3-Oxotetradecanoyl-[acp] + NADPH + H+ (R04566, EC 1.1.1.100). Catalysed by 3-oxoacyl-[acyl-carrier protein] reductase: PA1R_gp0800, PA1R_gp1978, PA1R_gp2289, PA1R_gp2703, PA1R_gp3458, PA1R_gp3696, PA1R_gp5052.
(23) (3R)-3-Hydroxytetradecanoyl-[acyl-carrier protein] <=> trans-Tetradec-2-enoyl-[acp]. (3R)-3-Hydroxytetradecanoyl-[acyl-carrier protein] <=> trans-Tetradec-2-enoyl-[acp] + H2O (R04568, EC 4.2.1.59). Catalysed by 3-hydroxyacyl-[acyl-carrier protein] dehydratase / trans-2-decenoyl-[acyl-carrier protein] isomerase: PA1R_gp5191; 3-hydroxyacyl-[acyl-carrier-protein] dehydratase: PA1R_gp1462.
(24) trans-Tetradec-2-enoyl-[acp] <=> Tetradecanoyl-[acp]. Tetradecanoyl-[acp] + NAD+ <=> trans-Tetradec-2-enoyl-[acp] + NADH + H+ (R04966, EC 1.3.1.9). Catalysed by enoyl-[acyl-carrier protein] reductase I: PA1R_gp5431; enoyl-[acyl-carrier protein] reductase / trans-2-enoyl-CoA reductase (NAD+): PA1R_gp0783. Alternatively: Tetradecanoyl-[acp] + NADP+ <=> trans-Tetradec-2-enoyl-[acp] + NADPH + H+ (R04967, EC 1.3.1.10). Catalysed by enoyl-[acyl-carrier protein] reductase I: PA1R_gp5431.
(25) Tetradecanoyl-[acp] + Malonyl-[acyl-carrier protein] => 3-Oxohexadecanoyl-[acp]. Tetradecanoyl-[acp] + Malonyl-[acyl-carrier protein] <=> 3-Oxohexadecanoyl-[acp] + CO2 + Acyl-carrier protein (R04968, EC 2.3.1.179, 2.3.1.41). Catalysed by 3-oxoacyl-[acyl-carrier-protein] synthase I: PA1R_gp3612, PA1R_gp5190; 3-oxoacyl-[acyl-carrier-protein] synthase II: PA1R_gp0798, PA1R_gp4975.
(26) 3-Oxohexadecanoyl-[acp] <=> (3R)-3-Hydroxypalmitoyl-[acyl-carrier protein]. (3R)-3-Hydroxypalmitoyl-[acyl-carrier protein] + NADP+ <=> 3-Oxohexadecanoyl-[acp] + NADPH + H+ (R04543, EC 1.1.1.100). Catalysed by 3-oxoacyl-[acyl-carrier protein] reductase: PA1R_gp0800, PA1R_gp1978, PA1R_gp2289, PA1R_gp2703, PA1R_gp3458, PA1R_gp3696, PA1R_gp5052.
(27) (3R)-3-Hydroxypalmitoyl-[acyl-carrier protein] <=> trans-Hexadec-2-enoyl-[acp]. (3R)-3-Hydroxypalmitoyl-[acyl-carrier protein] <=> trans-Hexadec-2-enoyl-[acp] + H2O (R04544, EC 4.2.1.59). Catalysed by 3-hydroxyacyl-[acyl-carrier protein] dehydratase / trans-2-decenoyl-[acyl-carrier protein] isomerase: PA1R_gp5191; 3-hydroxyacyl-[acyl-carrier-protein] dehydratase: PA1R_gp1462.
(28) trans-Hexadec-2-enoyl-[acp] <=> Hexadecanoyl-[acp]. Hexadecanoyl-[acp] + NAD+ <=> trans-Hexadec-2-enoyl-[acp] + NADH + H+ (R04969, EC 1.3.1.9). Catalysed by enoyl-[acyl-carrier protein] reductase I: PA1R_gp5431; enoyl-[acyl-carrier protein] reductase / trans-2-enoyl-CoA reductase (NAD+): PA1R_gp0783. Alternatively: Hexadecanoyl-[acp] + NADP+ <=> trans-Hexadec-2-enoyl-[acp] + NADPH + H+ (R04970, EC 1.3.1.10). Catalysed by enoyl-[acyl-carrier protein] reductase I: PA1R_gp5431.

[Fatty acid biosynthesis, initiation (module M00082, complete in this genome)]
(1) Acetyl-CoA <=> Malonyl-CoA. ATP + Acetyl-CoA + HCO3- <=> ADP + Orthophosphate + Malonyl-CoA (R00742, EC 6.4.1.2). Catalysed by acetyl-CoA carboxylase, biotin carboxylase subunit: PA1R_gp2770, PA1R_gp4004; acetyl-CoA carboxylase carboxyl transferase subunit alpha: PA1R_gp1456; acetyl-CoA carboxylase carboxyl transferase subunit beta: PA1R_gp0951; acetyl-CoA carboxylase biotin carboxyl carrier protein: PA1R_gp2769, PA1R_gp4003.
(2) Malonyl-CoA => Malonyl-[acyl-carrier protein]. Malonyl-CoA + Acyl-carrier protein <=> CoA + Malonyl-[acyl-carrier protein] (R01626, EC 2.3.1.39). Catalysed by [acyl-carrier-protein] S-malonyltransferase: PA1R_gp0801.
(3) From the substrate of step 1: Acetyl-CoA => Acetyl-[acyl-carrier protein]. Reaction R01624. No gene is listed for this step.
(4) Acetyl-[acyl-carrier protein] + Malonyl-[acyl-carrier protein] => Acetoacetyl-[acp]. Reaction R04355 (PA1R_gp3612, PA1R_gp5190, PA1R_gp0798, PA1R_gp4975), as in step 1 of module M00083.
* Alternative to steps 3-4: Acetyl-CoA + Malonyl-[acyl-carrier protein] => Acetoacetyl-[acp]. Acetyl-CoA + Malonyl-[acyl-carrier protein] <=> Acetoacetyl-[acp] + CoA + CO2 (R10707, EC 2.3.1.180). Catalysed by 3-oxoacyl-[acyl-carrier-protein] synthase III: PA1R_gp1170, PA1R_gp4692; acetoacetyl-[acyl-carrier protein] synthase: PA1R_gp3105.

[Further reactions]
* Hexadecanoic acid => Palmitoyl-CoA. ATP + Hexadecanoic acid + CoA <=> AMP + Palmitoyl-CoA + Diphosphate (R01280, EC 6.2.1.3). Catalysed by long-chain-fatty-acid---CoA ligase: PA1R_gp1135, PA1R_gp1136, PA1R_gp5198.
* Acyl-[acyl-carrier protein] + Malonyl-[acyl-carrier protein] => 3-Oxoacyl-[acyl-carrier protein]. Acyl-[acyl-carrier protein] + Malonyl-[acyl-carrier protein] <=> 3-Oxoacyl-[acyl-carrier protein] + CO2 + Acyl-carrier protein (R02768, EC 2.3.1.179, 2.3.1.41). Catalysed by 3-oxoacyl-[acyl-carrier-protein] synthase I: PA1R_gp3612, PA1R_gp5190; 3-oxoacyl-[acyl-carrier-protein] synthase II: PA1R_gp0798, PA1R_gp4975.
* 3-Oxoacyl-[acyl-carrier protein] <=> (3R)-3-Hydroxyacyl-[acyl-carrier protein]. (3R)-3-Hydroxyacyl-[acyl-carrier protein] + NADP+ <=> 3-Oxoacyl-[acyl-carrier protein] + NADPH + H+ (R02767, EC 1.1.1.100). Catalysed by 3-oxoacyl-[acyl-carrier protein] reductase: PA1R_gp0800, PA1R_gp1978, PA1R_gp2289, PA1R_gp2703, PA1R_gp3458, PA1R_gp3696, PA1R_gp5052.
* (3R)-3-Hydroxyacyl-[acyl-carrier protein] <=> trans-2,3-Dehydroacyl-[acyl-carrier protein]. (3R)-3-Hydroxyacyl-[acyl-carrier protein] <=> trans-2,3-Dehydroacyl-[acyl-carrier protein] + H2O (R10208, EC 4.2.1.59). Catalysed by 3-hydroxyacyl-[acyl-carrier protein] dehydratase / trans-2-decenoyl-[acyl-carrier protein] isomerase: PA1R_gp5191; 3-hydroxyacyl-[acyl-carrier-protein] dehydratase: PA1R_gp1462.
* trans-2,3-Dehydroacyl-[acyl-carrier protein] <=> Acyl-[acyl-carrier protein]. Acyl-[acyl-carrier protein] + NAD+ <=> trans-2,3-Dehydroacyl-[acyl-carrier protein] + NADH + H+ (R01403, EC 1.3.1.9). Catalysed by enoyl-[acyl-carrier protein] reductase I: PA1R_gp5431; enoyl-[acyl-carrier protein] reductase / trans-2-enoyl-CoA reductase (NAD+): PA1R_gp0783.
* trans-2,3-Dehydroacyl-[acyl-carrier protein] <=> Acyl-[acyl-carrier protein]. Acyl-[acyl-carrier protein] + NADP+ <=> trans-2,3-Dehydroacyl-[acyl-carrier protein] + NADPH + H+ (R01404, EC 1.3.1.10). Catalysed by enoyl-[acyl-carrier protein] reductase I: PA1R_gp5431.
* Hexadecanoyl-[acp] + Malonyl-[acyl-carrier protein] => 3-Oxostearoyl-[acp]. Hexadecanoyl-[acp] + Malonyl-[acyl-carrier protein] <=> 3-Oxostearoyl-[acp] + Acyl-carrier protein + CO2 (R07762, EC 2.3.1.179, 2.3.1.41). Catalysed by 3-oxoacyl-[acyl-carrier-protein] synthase I: PA1R_gp3612, PA1R_gp5190; 3-oxoacyl-[acyl-carrier-protein] synthase II: PA1R_gp0798, PA1R_gp4975.
* 3-Oxostearoyl-[acp] <=> (3R)-3-Hydroxyoctadecanoyl-[acyl-carrier protein]. 3-Oxostearoyl-[acp] + NADPH + H+ <=> (3R)-3-Hydroxyoctadecanoyl-[acyl-carrier protein] + NADP+ (R07763, EC 1.1.1.100). Catalysed by 3-oxoacyl-[acyl-carrier protein] reductase: PA1R_gp0800, PA1R_gp1978, PA1R_gp2289, PA1R_gp2703, PA1R_gp3458, PA1R_gp3696, PA1R_gp5052.
* (3R)-3-Hydroxyoctadecanoyl-[acyl-carrier protein] <=> (2E)-Octadecenoyl-[acp]. (3R)-3-Hydroxyoctadecanoyl-[acyl-carrier protein] <=> (2E)-Octadecenoyl-[acp] + H2O (R07764, EC 2.3.1.-, 4.2.1.-). Catalysed by 3-hydroxyacyl-[acyl-carrier-protein] dehydratase: PA1R_gp1462.
* (2E)-Octadecenoyl-[acp] <=> Octadecanoyl-[acyl-carrier protein]. (2E)-Octadecenoyl-[acp] + NADH + H+ <=> Octadecanoyl-[acyl-carrier protein] + NAD+ (R07765, EC 1.3.1.9). Catalysed by enoyl-[acyl-carrier protein] reductase I: PA1R_gp5431.
* trans-Dec-2-enoyl-[acp] <=> cis-Dec-3-enoyl-[acp] (R07639, EC 5.3.3.14). Catalysed by 3-hydroxyacyl-[acyl-carrier protein] dehydratase / trans-2-decenoyl-[acyl-carrier protein] isomerase: PA1R_gp5191.
* Long-chain fatty acid => Long-chain acyl-CoA. ATP + Long-chain fatty acid + CoA <=> AMP + Diphosphate + Long-chain acyl-CoA (R00390, EC 6.2.1.3). Catalysed by long-chain-fatty-acid---CoA ligase: PA1R_gp1135, PA1R_gp1136, PA1R_gp5198.

[Other genes on the map]
* PA1R_gp0799: Acyl carrier protein [K02078]
* PA1R_gp1171: Acyl carrier protein [K02078]
* PA1R_gp5496: Acyl carrier protein [K02078]

[Modules complete in this genome]
* beta-Oxidation, acyl-CoA synthesis (M00086)
* Fatty acid biosynthesis, initiation (M00082)
* Fatty acid biosynthesis, elongation (M00083)
